Peptidoglycan biosynthesis in Coprococcus eutactus 1 (metagenomic species pangenome msp_0179)
Subsystem of Gut microbiome atlas model msp_0179, a genome-scale metabolic model of Coprococcus eutactus 1 (metagenomic species pangenome msp_0179). It holds 11 reactions.
The model file names no subsystems; reactions are grouped by the subsystem or pathway that their identifiers have in BiGG, VMH, KEGG or MetaCyc, so a group may be only a fragment of its pathway.

- ATP + L-Lysine + UDP-N-acetylmuramoyl-L-alanyl-D-glutamate -> ADP + Phosphate + H+ + UDP-N-acetylmuramoyl-L-alanyl-D-glutamyl-L-lysine in the cytosol. UDP-N-acetylmuramoyl-L-alanyl-D-glutamate:L-lysine ligase (EC 6.3.2.7), no gene assigned.
- ATP + Ala-Ala + UDP-N-acetylmuramoyl-L-alanyl-D-glutamyl-L-lysine -> ADP + Phosphate + H+ + UDP-N-acetylmuramoyl-L-alanyl-D-glutamyl-L-lysyl-D-alanyl-D-alanine in the cytosol. UDP-N-acetylmuramoyl-L-alanyl-D-glutamyl-L-lysine:alanyl-D-alanine (EC 6.3.2.10), no gene assigned.
- ATP + L-Lysine + UDP-N-acetylmuramoyl-L-alanyl-D-glutamate -> ADP + Phosphate + H+ + UDP-N-acetylmuramoyl-L-alanyl-gamma-D-glutamyl-L-lysine in the cytosol. UDP-N-acetylmuramoyl-L-alanyl-D-glutamate:L-lysine ligase (EC 6.3.2.7), no gene assigned.
- ATP + Ala-Ala + UDP-N-acetylmuramoyl-L-alanyl-gamma-D-glutamyl-L-lysine -> ADP + Phosphate + H+ + UDPMurAc(oyl-L-Ala-D-gamma-Glu-L-Lys-D-Ala-D-Ala) in the cytosol. UDP-N-acetylmuramoyl-L-alanyl-D-glutamyl-L-lysine:alanyl-D-alanine (EC 6.3.2.10), no gene assigned.
- Undecaprenylphosphate + UDPMurAc(oyl-L-Ala-D-gamma-Glu-L-Lys-D-Ala-D-Ala) <-> UMP + MurAc(oyl-L-Ala-D-gamma-Glu-L-Lys-D-Ala-D-Ala)-diphospho- undecaprenol in the cytosol. UDPMurAc(oyl-L-Ala-D-gamma-Glu-L-Lys-D-Ala-D-Ala):undecaprenyl- (EC 2.7.8.13), no gene assigned.
- Undecaprenylphosphate + UDP-N-acetylmuramoyl-L-alanyl-D-glutamyl-6-carboxy-L-lysyl-D-alanyl- D-alanine <-> UMP + Undecaprenyl-diphospho-N-acetylmuramoyl-L-alanyl-D-glutamyl-meso-2-6-diaminopimeloyl-D-alanyl-D-alanine in the cytosol. UDPMurAc(oyl-L-Ala-D-gamma-Glu-L-Lys-D-Ala-D-Ala):undecaprenyl- (EC 2.7.8.13), no gene assigned.
- UDP-N-acetylglucosamine + Undecaprenyl-diphospho-N-acetylmuramoyl-L-alanyl-D-glutamyl-meso-2-6-diaminopimeloyl-D-alanyl-D-alanine <-> UDP + Undecaprenyl-diphospho-N-acetylmuramoyl--N-acetylglucosamine-L-ala-D-glu-meso-2-6-diaminopimeloyl-D-ala-D-ala in the cytosol. UDP-N-acetylglucosamine-N-acetylmuramyl-(pentapeptide)pyrophosphoryl-undecaprenol N-acetylglucosamine transferase (EC 2.4.1.227), no gene assigned.
- UDP-N-acetylglucosamine + MurAc(oyl-L-Ala-D-gamma-Glu-L-Lys-D-Ala-D-Ala)-diphospho- undecaprenol <-> UDP + Undecaprenyl-diphospho-N-acetylmuramoyl-(N-acetylglucosamine)-L-alanyl-gamma-D-glutamyl-L-lysyl-D-alanyl-D-alanine in the cytosol. UDP-N-acetylglucosamine-N-acetylmuramyl-(pentapeptide)pyrophosphoryl-undecaprenol N-acetylglucosamine transferase (EC 2.4.1.227), no gene assigned.
- ATP + NH3 + Undecaprenyl-diphospho-N-acetylmuramoyl-(N-acetylglucosamine)-L-alanyl-gamma-D-glutamyl-L-lysyl-D-alanyl-D-alanine -> ADP + Phosphate + H+ + Undecaprenyl-diphospho-N-acetylmuramoyl-(N-acetylglucosamine)-L-alanyl-D-isoglutaminyl-L-lysyl-D-alanyl-D-alanine in the cytosol. Undecaprenyl-diphospho-N-acetylmuramoyl-(N-acetylglucosamine)- (EC 6.3.1.2), no gene assigned.
- Undecaprenyl-diphospho-N-acetylmuramoyl-(N-acetylglucosamine)-L-alanyl-D-isoglutaminyl-L-lysyl-D-alanyl-D-alanine + Glycyl-tRNA(Gly) <-> tRNA(Gly) + Und-PP-MurNAc-(GlcNAc)-L-Ala-D-isoglutaminyl-L-Lys-(Gly)-D-Ala-D-Ala in the cytosol. glycyl-tRNA:undecaprenyl-diphospho-N-acetylmuramoyl-(N-acetylglucosamine)-L-alanyl-D-isoglutaminyl-L-lysyl-D-alanyl-D-alanine N6-glycyltransferase (EC 2.3.2.-), no gene assigned.
- H2O + Bactoprenyl diphosphate -> Phosphate + H+ + Undecaprenylphosphate in the cytosol. Undecaprenyl-diphosphate phosphohydrolase (EC 3.6.1.27), no gene assigned.